One subsystem of BY (cumbof/muODE), a genome-scale metabolic model of an organism or community that the file does not name: 21 reactions and 4 genes.

reaction | equation | compartment | EC | gene rule | PMID
ATP:2'-deoxy-5-hydroxymethylcytidine-5'-diphosphate phosphotransferase | ATP + 2'-Deoxy-5-hydroxymethylcytidine-5'-diphosphate <=> ADP + 2'-Deoxy-5-hydroxymethylcytidine-5'-triphosphate | cytosol | 2.7.4.6 | CM170637_1_2656 | -
ATP:UDP phosphotransferase | ATP + UDP <=> ADP + UTP | cytosol | 2.7.4.6 | CM170637_1_2656 | -
Anaerobic Uridine desoxribonucleotide-triphosphate reductase | H+ + UTP + Formate => H2O + CO2 + dUTP | cytosol | 1.1.98.6 | CM170637_1_3476 | -
ATP:dUDP phosphotransferase | ATP + dUDP <=> ADP + dUTP | cytosol | 2.7.4.6 | CM170637_1_2656 | -
ATP:GDP phosphotransferase | ATP + GDP <=> ADP + GTP | cytosol | 2.7.4.6 | CM170637_1_2656 | -
ATP:nucleoside-diphosphate phosphotransferase | ATP + NDP <=> ADP + NTP | cytosol | 2.7.4.6 | CM170637_1_2656 | -
ATP:CDP phosphotransferase | ATP + CDP <=> ADP + CTP | cytosol | 2.7.4.6 | CM170637_1_2656 | -
Anaerobic Cytosine desoxribonucleotide-triphosphate reductase | H+ + Formate + CTP => H2O + CO2 + dCTP | cytosol | 1.1.98.6 | CM170637_1_3476 | -
ATP:dCDP phosphotransferase | ATP + dCDP <=> ADP + dCTP | cytosol | 2.7.4.6 | CM170637_1_2656 | -
ATP:IDP phosphotransferase | ATP + IDP <=> ADP + ITP | cytosol | 2.7.4.6 | CM170637_1_2656 | -
ATP:dTDP phosphotransferase | ATP + dTDP <=> ADP + TTP | cytosol | 2.7.4.6 | CM170637_1_2656 | -
ATP:dIDP phosphotransferase | ATP + dIDP <=> ADP + dITP | cytosol | 2.7.4.6 | CM170637_1_2656 | -
Anaerobic Adenosine desoxribonucleotide-triphosphate reductase | H+ + ATP + Formate => H2O + CO2 + dATP | cytosol | 1.1.98.6 | CM170637_1_3476 | -
ATP:dADP phosphotransferase | ATP + dADP <=> ADP + dATP | cytosol | 2.7.4.6 | CM170637_1_2656 | -
Anaerobic Guanine desoxribonucleotide-triphosphate reductase | H+ + Formate + GTP => H2O + CO2 + dGTP | cytosol | 1.1.98.6 | CM170637_1_3476 | -
ATP:dGDP phosphotransferase | ATP + dGDP <=> ADP + dGTP | cytosol | 2.7.4.6 | CM170637_1_2656 | -
2'-Deoxyadenosine 5'-diphosphate:oxidized-thioredoxin 2'-oxidoreductase | ADP + trdrd => H2O + dADP + trdox | cytosol | 1.17.4.1 | CM170637_1_4247 and CM170637_1_4248 | -
2'-Deoxyribonucleoside diphosphate:oxidized-thioredoxin 2'-oxidoreductase | H2O + trdox + 2'-Deoxyribonucleoside diphosphate <=> trdrd + Ribonucleoside diphosphate | cytosol | 1.17.4.1 | CM170637_1_4247 and CM170637_1_4248 | -
2'-Deoxyguanosine 5'-diphosphate:oxidized-thioredoxin 2'-oxidoreductase | GDP + trdrd => H2O + dGDP + trdox | cytosol | 1.17.4.1 | CM170637_1_4247 and CM170637_1_4248 | -
2'-Deoxyuridine 5'-diphosphate:oxidized-thioredoxin 2'-oxidoreductase | UDP + trdrd => H2O + dUDP + trdox | cytosol | 1.17.4.1 | CM170637_1_4247 and CM170637_1_4248 | -
2'-Deoxycytidine diphosphate:oxidized-thioredoxin 2'-oxidoreductase | CDP + trdrd => H2O + dCDP + trdox | cytosol | 1.17.4.1 | CM170637_1_4247 and CM170637_1_4248 | -

Subsystem: guanosine deoxyribonucleotides de novo biosynthesis II